One subsystem of Path2Models BMID000000140785, a genome-scale metabolic model of Methylotenera mobilis (strain JLW8 / ATCC BAA-1282 / DSM 17540): 2 reactions and 1 gene.
The model assigns no subsystems; reactions are grouped by the KEGG pathway of their KEGG reaction, so a group may be only a fragment of its pathway. Arrows are two-way because the pipeline did not curate directions.

1. 4-fluoromuconolactone lactonohydrolase, EC 3.1.1.45
   H2O + 4-Fluoromuconolactone <=> 2 H(+) + maleylacetate + fluoride  (intracellular)
   Genes: Mmol_2306

2. 5-fluoromuconolactone lactonohydrolase, EC 3.1.1.45
   H2O + 5-Fluoromuconolactone <=> 2 H(+) + maleylacetate + fluoride  (intracellular)
   Genes: Mmol_2306

Subsystem: Fluorobenzoate degradation